Bacterial secretion system - Neomoorella thermoacetica DSM 521
KEGG pathway mtho03070
Organism: Neomoorella thermoacetica DSM 521 (Prokaryotes > Bacteria > Clostridia > Neomoorella)
The steps and any description are KEGG's general ones. This genome's genes are matched to them by orthology.
Class: Environmental Information Processing > Membrane transport

[Genes]
- secD (MOTHE_c16980): protein translocase subunit SecD [K03072]
- secF (MOTHE_c16970): protein-export membrane protein SecF [K03074]
- secE (MOTHE_c25550): protein translocase subunit SecE [K03073]
- MOTHE_c02870: preprotein translocase subunit SecG [K03075]
- secY (MOTHE_c25210): protein translocase subunit SecY [K03076]
- MOTHE_c17000: preprotein translocase subunit YajC [K03210]
- yidC (MOTHE_c26070): membrane protein insertase YidC [K03217]
- secA (MOTHE_c02430): protein translocase subunit SecA [K03070; EC 7.4.2.8]
- ftsY (MOTHE_c09190): signal recognition particle receptor FtsY [K03110]
- ffh (MOTHE_c09230): signal recognition particle protein [K03106; EC 3.6.5.4]
- tatAd (MOTHE_c12590): Sec-independent protein translocase protein TatAd [K03116]
- tatC (MOTHE_c12600): Sec-independent protein translocase protein TatC [K03118]
